BGN4_eu (carrascomj/mmodes): Alanine and Aspartate Metabolism
Organism: Bifidobacterium bifidum BGN4
6 reactions and 14 genes.
The model file names no subsystems; reactions are grouped by the subsystem or pathway that their identifiers have in BiGG, VMH, KEGG or MetaCyc, so a group may be only a fragment of its pathway.

1. alanine racemase, EC 5.1.1.1
   L-alanine <=> D-alanine  (cytosol)
   Genes: 484020.6.peg.1339

2. D-alanine--D-alanine ligase (EC 6.3.2.4)
   2 D-alanine + ATP => ADP + D-Alanyl-D-alanine + H+ + phosphate  (cytosol)
   Genes: 484020.6.peg.253

3. argininosuccinate synthase, reversible, EC 6.3.4.5
   L-aspartate(1-) + ATP + L-citrulline <=> AMP + N(omega)-(L-Arginino)succinate + H+ + Diphosphate  (cytosol)
   Genes: 484020.6.peg.1101

4. L-aspartate oxidase, EC 1.4.3.16
   L-aspartate(1-) + H2O + O2 => Hydrogen peroxide + Ammonium + Oxaloacetate  (cytosol)
   Genes: 484020.6.peg.595

5. aspartate transaminase, EC 2.6.1.1
   2-Oxoglutarate + L-aspartate(1-) <=> L-glutamate(1-) + Oxaloacetate  (cytosol)
   Genes: 484020.6.peg.1146 or 484020.6.peg.1694 or 484020.6.peg.247 or 484020.6.peg.281 or 484020.6.peg.319 or 484020.6.peg.431 or 484020.6.peg.856

6. L-aspartase, EC 4.3.1.1
   L-aspartate(1-) => Fumarate + Ammonium  (cytosol)
   Genes: 484020.6.peg.1257 or (484020.6.peg.1775 and 484020.6.peg.1776)